Acarbose and validamycin biosynthesis - Pseudoalteromonas sp. CF6-2
KEGG pathway pscf00525
Organism: Pseudoalteromonas sp. CF6-2 (Prokaryotes > Bacteria > other Gammaproteobacteria > Pseudoalteromonas)
Genes are placed on KEGG's reference pathway by orthology. The organism may not use every step.
Only part of this genome's gene assignments is listed here.
Class: Metabolism > Biosynthesis of other secondary metabolites

[Reactions]
* dTDP-glucose => dTDP-4-oxo-6-deoxy-D-glucose. dTDP-glucose <=> dTDP-4-oxo-6-deoxy-D-glucose + H2O (R06513, EC 4.2.1.46). Catalysed by dTDP-glucose 4,6-dehydratase: rfbB (L3Q70_01615).
